petroselinate biosynthesis in an organism or community that the file does not name
Subsystem of filtered-Reactions.tbl (DriesClose/Validation-PaRMMoSaHN), a genome-scale metabolic model of an organism or community that the file does not name. It holds 7 reactions and 3 genes.

1. Octanoyl-[acyl-carrier protein]:malonyl-[acyl-carrier-protein] C-acyltransferase (decarboxylating) (rxn05343_c0), EC 2.3.1.180
   H+ + Octanoyl-ACP + Malonyl-acyl-carrierprotein- → CO2 + 3-oxodecanoyl-acp + ACP  (cytosol)
   Genes: KDHFCO_09245 or KDHFCO_09265 or KDHFCO_09475

2. Tetradecanoyl-[acyl-carrier protein]:malonyl-[acyl-carrier-protein] C-acyltransferase (decarboxylating) (rxn05344_c0), EC 2.3.1.180
   H+ + Myristoyl-ACP + Malonyl-acyl-carrierprotein- → CO2 + 3-oxohexadecanoyl-acp + ACP  (cytosol)
   Genes: KDHFCO_09245 or KDHFCO_09265 or KDHFCO_09475

3. dodecanoyl-[acyl-carrier-protein]:malonyl-[acyl-carrier-protein] C-acyltransferase (decarboxylating) (rxn05345_c0), EC 2.3.1.180
   H+ + Dodecanoyl-ACP + Malonyl-acyl-carrierprotein- → CO2 + 3-oxotetradecanoyl-acp + ACP  (cytosol)
   Genes: KDHFCO_09245 or KDHFCO_09265 or KDHFCO_09475

4. butyryl-[acyl-carrier protein]:malonyl-[acyl-carrier-protein] C-acyltransferase (decarboxylating) (rxn05346_c0), EC 2.3.1.180
   H+ + Butyryl-ACP + Malonyl-acyl-carrierprotein- → CO2 + 3-Oxohexanoyl-[acp] + ACP  (cytosol)
   Genes: KDHFCO_09245 or KDHFCO_09265 or KDHFCO_09475

5. Acyl-[acyl-carrier-protein]:malonyl-[acyl-carrier-protein] C-acyltransferase (decarboxylating) (rxn05347_c0), EC 2.3.1.180
   H+ + Malonyl-acyl-carrierprotein- + Acetyl-ACP → CO2 + Acetoacetyl-ACP + ACP  (cytosol)
   Genes: KDHFCO_09245 or KDHFCO_09265 or KDHFCO_09475

6. Decanoyl-[acyl-carrier protein]:malonyl-[acyl-carrier-protein] C-acyltransferase (decarboxylating) (rxn05348_c0), EC 2.3.1.180
   H+ + Decanoyl-ACP + Malonyl-acyl-carrierprotein- → CO2 + 3-oxododecanoyl-acp + ACP  (cytosol)
   Genes: KDHFCO_09245 or KDHFCO_09265 or KDHFCO_09475

7. hexanoyl-[acyl-carrier protein]:malonyl-[acyl-carrier-protein] C-acyltransferase (decarboxylating) (rxn05350_c0), EC 2.3.1.180
   H+ + Hexanoyl-ACP + Malonyl-acyl-carrierprotein- → CO2 + 3-oxooctanoyl-acp + ACP  (cytosol)
   Genes: KDHFCO_09245 or KDHFCO_09265 or KDHFCO_09475